# Ribosome - Proteus mirabilis HI4320
KEGG pathway pmr03010
Organism: Proteus mirabilis HI4320 (Prokaryotes > Bacteria > Enterobacteria > Proteus)
Derived from the reference map by orthology, which does not show that the pathway is active here.
Class: Genetic Information Processing > Translation

Genes:
- rpsA (PMI0715): 30S ribosomal protein S1 [K02945]
- rpsB (PMI2285): 30S ribosomal protein S2 [K02967]
- rpsC (PMI3261): 30S ribosomal protein S3 [K02982]
- rpsD (PMI3279): 30S ribosomal protein S4 [K02986]
- rpsE (PMI3272): 30S ribosomal protein S5 [K02988]
- rpsF (PMI3374): 30S ribosomal protein S6 [K02990]
- rpsG (PMI2794): 30S ribosomal subunit protein S7 [K02992]
- rpsH (PMI3269): 30S ribosomal protein S8 [K02994]
- rpsI (PMI3670): 30S ribosomal protein S9 [K02996]
- rpsJ (PMI3254): 30S ribosomal protein S10 [K02946]
- rpsK (PMI3278): 30S ribosomal protein S11 [K02948]
- rpsl (PMI2795): 30S ribosomal protein S12 [K02950]
- rpsM (PMI3277): 30S ribosomal protein S13 [K02952]
- rpsN (PMI3268): 30S ribosomal protein S14 [K02954]
- rpsO (PMI3421): 30S ribosomal protein S15 [K02956]
- rpsP (PMI0383): 30S ribosomal protein S16 [K02959]
- rpsQ (PMI3264): 30S ribosomal protein S17 [K02961]
- rpsR (PMI3376): 30S ribosomal protein S18 [K02963]
- rpsS (PMI3259): 30S ribosomal protein S19 [K02965]
- rpsT (PMI0013): 30S ribosomal protein S20 [K02968]
- rpsU (PMI2370): 30S ribosomal subunit protein S21 [K02970]
- rplA (PMI2788): 50S ribosomal protein L1 [K02863]
- rplB (PMI3258): 50S ribosomal protein L2 [K02886]
- rplC (PMI3255): 50S ribosomal protein L3 [K02906]
- rplD (PMI3256): 50S ribosomal protein L4 [K02926]
- rplE (PMI3267): 50S ribosomal protein L5 [K02931]
- rplF (PMI3270): 50S ribosomal protein L6 [K02933]
- rplL (PMI2786): 50S ribosomal subunit protein L7/L12 [K02935]
- rplI (PMI3377): 50S ribosomal protein L9 [K02939]
- rplJ (PMI2787): 50S ribosomal subunit protein L10 [K02864]
- rplK (PMI2789): 50S ribosomal protein L11 [K02867]
- rplM (PMI3669): 50S ribosomal protein L13 [K02871]
- rplN (PMI3265): 50S ribosomal protein L14 [K02874]
- rplO (PMI3274): 50S ribosomal protein L15 [K02876]
- rplP (PMI3262): 50S ribosomal protein L16 [K02878]
- rplQ (PMI3281): 50S ribosomal protein L17 [K02879]
- rplR (PMI3271): 50S ribosomal protein L18 [K02881]
- rplS (PMI0386): 50S ribosomal subunit protein L19 [K02884]
- rplT (PMI1037): 50S ribosomal protein L20 [K02887]
- rplU (PMI3405): 50S ribosomal protein L21 [K02888]
- rplV (PMI3260): 50S ribosomal protein L22 [K02890]
- rplW (PMI3257): 50S ribosomal protein L23 [K02892]
- rplX (PMI3266): 50S ribosomal protein L24 [K02895]
- rplY (PMI0826): 50S ribosomal protein L25 [K02897]
- rpmA (PMI3406): 50S ribosomal protein L27 [K02899]
- rpmB (PMI3157): 50S ribosomal protein L28 [K02902]
- rpmC (PMI3263): 50S ribosomal protein L29 [K02904]
- rpmD (PMI3273): 50S ribosomal protein L30 [K02907]
- rpmE2 (PMI3379): 50S ribosomal protein L31 type B [K02909]
- rpmE (PMI3220): 50S ribosomal protein L31 [K02909]
- rpmF (PMI0857): 50S ribosomal protein L32 [K02911]
- rpmG (PMI3158): 50S ribosomal rotein L33 [K02913]
- rpmH (PMI3131): 50s ribosomal protein l34 [K02914]
- rpmI (PMI1036): 50S ribosomal subunit protein L35 [K02916]
- rpmJ (PMI3276): 50S ribosomal protein L36 [K02919]
- 16S_rRNA-2: 16S ribosomal RNA [K01977]
- 16SrRNA-1: 16SrRNA [K01977]
- 16S_rRNA-1: 16S ribosomal RNA [K01977]
- 16S_rRNA-3: 16S ribosomal RNA [K01977]
- 16SrRNA-2: 16SrRNA [K01977]
- 16S_rRNA-4: 16S ribosomal RNA [K01977]
- 16S_rRNA-5: 16S ribosomal RNA [K01977]
- 23S_rRNA-1: 23S ribosomal RNA [K01980]
- 23S_rRNA-2: 23S ribosomal RNA [K01980]
- 23S_rRNA-4: 23S ribosomal RNA [K01980]
- 23S_rRNA-3: 23S ribosomal RNA [K01980]
- 23SrRNA-2: 23SrRNA [K01980]
- 23SrRNA-1: 23SrRNA [K01980]
- 23S_rRNA-5: 23S ribosomal RNA [K01980]
- 5S_rRNA-1: 5S ribosomal RNA [K01985]
- 5S_rRNA-8: 5S ribosomal RNA [K01985]
- 5S_rRNA-4: 5S ribosomal RNA [K01985]
- 5S_rRNA-5: 5S ribosomal RNA [K01985]
- 5S_rRNA-3: 5S ribosomal RNA [K01985]
- 5S_rRNA-2: 5S ribosomal RNA [K01985]
- 5S_rRNA-7: 5S ribosomal RNA [K01985]
- 5S_rRNA-6: 5S ribosomal RNA [K01985]
